m9-EX_T4hcinnm_e:2.02-EX_fer_e:1.4505Context_Model (extrevaro/e-merlin): Cofactor and Prosthetic Group Biosynthesis, FeS clusters metabolism
Organism: Pseudomonas putida KT2440
3 reactions and 5 genes.
The model file names no subsystems; reactions are grouped by the subsystem or pathway that their identifiers have in BiGG, VMH, KEGG or MetaCyc, so a group may be only a fragment of its pathway.

- 2 Ferredoxin oxided form 2Fe 2S + 2 Fe2+ + 2 IscS with bound sulfur + IscU scaffold protein => 2 Ferredoxin oxided form 2Fe 2S + 4 H+ + 2 IscS sulfur acceptor protein + IscU with bound [2Fe-2S] cluster in the cytosol. ISC 2Fe 2S Synthesis, encoded by (PP_0842 and PP_0843 and PP_0844 and PP_0847) or (PP_0843 and PP_0844 and PP_0847 and PP_2435).
- 2 Ferredoxin oxided form 2Fe 2S + 2 Fe2+ + 2 IscS with bound sulfur + IscU with bound [2Fe-2S] cluster => 2 Ferredoxin oxided form 2Fe 2S + 4 H+ + 2 IscS sulfur acceptor protein + IscU with two bound [2Fe-2S] clusters in the cytosol. ISC 2Fe 2S Synthesis II, encoded by (PP_0842 and PP_0843 and PP_0844 and PP_0847) or (PP_0843 and PP_0844 and PP_0847 and PP_2435).
- 2 Ferredoxin oxided form 2Fe 2S + 4 H+ + IscU with two bound [2Fe-2S] clusters => 2 Ferredoxin oxided form 2Fe 2S + IscU with bound [4Fe-4S] cluster in the cytosol. ISC 4Fe 4S Reduction, encoded by PP_0843 and PP_0847.

Genes: PP_0842, PP_0843, PP_0844, PP_0847, PP_2435